One subsystem of AGORA2 Salmonella enterica subsp enterica serovar Gallinarum str 9184, a genome-scale metabolic model of Salmonella enterica subsp enterica serovar Gallinarum str 9184, version 2.01: 4 reactions and 8 genes.

1. geranyl-diphosphate diphosphate-lyase [(3R)-linalool-forming]
   Geranyl diphosphate + H2O <-> (3R)-Linalool + Diphosphate  (cytosol)
   Genes: WP_000424183.1 or SEEG9184_RS15990

2. geranial:NAD+ oxidoreductase
   H2O + NAD+ + trans-Citral <-> Geranic acid + 2 H+ + NADH  (cytosol)
   Genes: SEEG9184_RS01550 or WP_000799943.1

3. 3-hydroxy-5-methylhex-4-enoyl-CoA:NAD+ oxidoreductase
   3-Hydroxy-5-methylhex-4-enoyl-CoA + NAD+ <-> 5-Methyl-3-oxo-4-hexenoyl-CoA + H+ + NADH  (cytosol)
   Genes: SEEG9184_RS03740 or SEEG9184_RS08485

4. 3-hydroxy-3-(4-methylpent-3-en-1-yl)glutaryl-CoA acetate-lyase
   3-Hydroxy-3-(4-methylpent-3-en-1-yl)glutaryl-CoA <-> 7-Methyl-3-oxo-6-octenoyl-CoA + Acetate  (cytosol)
   Genes: WP_001029665.1 or SEEG9184_RS04085

Subsystem: Geraniol degradation